AGORA2 Streptococcus pneumoniae GA60132: Plant polysaccharide degradation
Organism: Streptococcus pneumoniae GA60132
8 reactions and 1 gene.

reaction | equation | compartment | EC | gene rule | PMID
GALS3: a-galactosidase (melibiose) | Water + Melibiose => D-Galactose + D-glucose | cytosol | 3.2.1.22 | CN39_RS12385 | -
STYSGH: a-galactosidase (stachyose) | Water + Stachyose <=> D-Galactose + Raffinose | cytosol | 3.2.1.22 | CN39_RS12385 | -
RAFGH: Raffinose galactohydrolase | Water + Raffinose => D-Galactose + Sucrose | cytosol | 3.2.1.22 | CN39_RS12385 | -
SUCR: sucrose hydrolyzing enzyme | Water + Sucrose => D-Fructose + D-glucose | cytosol | 3.2.1.26 | - | -
INULINASE: Inulin degradation by beta-2->1-fructanase | 29 Water + Chicory inulin => 29 D-Fructose + D-glucose | cytosol | - | - | -
KESTOASEe: Beta-2-1 fructan degradation, extracellular | 2 Water + Kestose (2 fru, 1 glc inulin-type fructo-oligosaccharide) => 2 D-Fructose + D-glucose | extracellular space | 3.2.1.65 | - | -
KESTOPTASEe: Beta-2-1 fructan degradation, extracellular | 4 Water + Kestopentaose (4 fru, 1 glc inulin-type fructo-oligosaccharide) => 4 D-Fructose + D-glucose | extracellular space | 3.2.1.65 | - | -
KESTOTTRASEe: Beta-2-1 fructan degradation, extracellular | 3 Water + Kestotetraose (3 fru, 1 glc inulin-type fructo-oligosaccharide) => 3 D-Fructose + D-glucose | extracellular space | 3.2.1.65 | - | -